AGORA2 Variovorax paradoxus B4: Others
Organism: Variovorax paradoxus B4
3 reactions and 4 genes.

- Malonate + H+ -> Acetate + CO2 in the cytosol. Malonate decarboxylase (EC 4.1.1.89), encoded by VAPA_RS15490 and unknown genes.
- Ubiquinone-8 + Tricarballylate -> cis-Aconitate + Ubiquinol-8 in the cytosol. Tricarballylate oxidase, encoded by VAPA_RS15800 and VAPA_RS15805.
- H2O + Peptide-L-methionine + Oxidized thioredoxin <-> Peptide-L-methionine (R)-S-oxide + Reduced thioredoxin in the cytosol. Peptide-methionine thioredoxin-disulfide S-oxidoreductase, encoded by VAPA_RS12870.